KBase model GCF_000511355.1: Reactions with no subsystem (part 1 of 2)
Organism: Leisingera methylohalidivorans DSM 14336
199 reactions and 216 genes.

reaction | equation | compartment | EC | gene rule | PMID
FACOAL160(ISO) | ATP + CoA + fa6 -> PPi + AMP + fa6coa | cytosol | 6.2.1.3 | METH_RS04345 and METH_RS21295 and METH_RS21510 and METH_RS19650 and METH_RS00205 and METH_RS07180 and METH_RS05550 | -
isohexadecanoyl-1-acylglycerol-3-phosphate O-acyltransferase | fa6coa + 1-isohexadecanoyl-sn-glycerol 3-phosphate -> CoA + H+ + 1,2-diisohexadecanoyl-sn-glycerol 3-phosphate | cytosol | 2.3.1.51 | METH_RS08420 | -
isohexadecanoyl-phosphatidate cytidylyltransferase | CTP + 1,2-diisohexadecanoyl-sn-glycerol 3-phosphate <-> PPi + H+ + CDP-1,2-diisohexadecanoylglycerol | cytosol | 2.7.7.41 | METH_RS09750 | -
isohexadecanoyl-CDPdiacylglycerol-serine O-phosphatidyltransferase | L-Serine + CDP-1,2-diisohexadecanoylglycerol -> CMP + 2 H+ + Diisohexadecanoylphosphatidylserine | cytosol | 2.7.8.8 | METH_RS14655 | -
isohexadecanoyl-phosphatidylserine decarboxylase | 2 H+ + Diisohexadecanoylphosphatidylserine <-> CO2 + Diisohexadecanoylphosphatidylethanolamine | cytosol | 4.1.1.65 | METH_RS09645 | -
isohexadecanoyl-CDPdiacylglycerol:sn-glycerol-3-phosphate 3-phosphatidyltransferase | Glycerol-3-phosphate + CDP-1,2-diisohexadecanoylglycerol <-> CMP + Diisohexadecanoylphosphatidylglycerophosphate | cytosol | 2.7.8.5 | METH_RS02790 | -
isohexadecanoyl-Phosphatidylglycerophosphate phosphohydrolase | H2O + Diisohexadecanoylphosphatidylglycerophosphate -> Phosphate + H+ + Diisohexadecanoylphosphatidylglycerol | cytosol | 3.1.3.27 | METH_RS09480 | -
isohexadecanoyl-cardiolipin synthase | 2 Diisohexadecanoylphosphatidylglycerol <-> Glycerol + Isohexadecanoylcardiolipin (B. subtilis) | cytosol | - | METH_RS08220 | -
stearoyl-cardiolipin synthase | 2 Phosphatidylglycerol dioctadecanoyl <-> Glycerol + Stearoylcardiolipin (B. subtilis) | cytosol | - | METH_RS08220 | -
isoheptadecanoyl-cardiolipin synthase | 2 Diisoheptadecanoylphosphatidylglycerol <-> Glycerol + Isoheptadecanoylcardiolipin (B. subtilis) | cytosol | - | METH_RS08220 | -
anteisoheptadecanoyl-cardiolipin synthase | 2 Dianteisoheptadecanoylphosphatidylglycerol <-> Glycerol + Anteisoheptadecanoylcardiolipin (B. subtilis) | cytosol | - | METH_RS08220 | -
myristoyl-cardiolipin synthase | 2 Phosphatidylglycerol ditetradecanoyl <-> Glycerol + Myristoylcardiolipin (B. subtilis) | cytosol | - | METH_RS08220 | -
isopentadecanoyl-cardiolipin synthase | 2 Diisopentadecanoylphosphatidylglycerol <-> Glycerol + Isopentadecanoylcardiolipin (B. subtilis) | cytosol | - | METH_RS08220 | -
palmitoyl-cardiolipin synthase | 2 Phosphatidylglycerol dihexadecanoyl <-> Glycerol + Palmitoylcardiolipin (B. subtilis) | cytosol | - | METH_RS08220 | -
isotetradecanoyl-cardiolipin synthase | 2 Diisotetradecanoylphosphatidylglycerol <-> Glycerol + Isotetradecanoylcardiolipin (B. subtilis) | cytosol | - | METH_RS08220 | -
anteisopentadecanoyl-cardiolipin synthase | 2 Dianteisopentadecanoylphosphatidylglycerol <-> Glycerol + Anteisopentadecanoylcardiolipin (B. subtilis) | cytosol | - | METH_RS08220 | -
GramNegativeBiomass auto biomass | 35.5403 H2O + 40.1102 ATP + 0.00309647 NAD + 0.00309647 NADP + 0.00309647 CoA + 0.00309647 FAD + 0.00309647 Pyridoxal phosphate + 0.00309647 S-Adenosyl-L-methionine + 0.219088 L-Glutamate + 0.00309647 Heme + 0.00309647 Mn2+ + 0.50987 Glycine + 0.00309647 Zn2+ + 0.427934 L-Alanine + 0.135407 GTP + 0.285438 L-Lysine + 0.200831 L-Aspartate + 0.00309647 GSH + 0.00309647 Sulfate + 0.246697 L-Arginine + 0.0841036 CTP + 0.219088 L-Glutamine + 0.179456 L-Serine + 0.00309647 TPP + 0.00309647 Cu2+ + 0.127801 L-Methionine + 0.0908319 UTP + 0.00309647 Ca2+ + 0.0472019 L-Tryptophan + 0.154519 L-Phenylalanine + 0.120677 L-Tyrosine + 0.0761465 L-Cysteine + 0.00309647 Tetrahydrofolate + 0.00309647 Cl- + 0.375389 L-Leucine + 0.0120781 dATP + 0.00309647 Putrescine + 0.0792636 L-Histidine + 0.184355 L-Proline + 0.200831 L-Asparagine + 0.00309647 Co2+ + 0.352233 L-Valine + 0.211073 L-Threonine + 0.00309647 Calomide + 0.00309647 10-Formyltetrahydrofolate + 0.00309647 K+ + 0.00309647 Riboflavin + 0.0199592 dGTP + 0.00309647 Mg + 0.00309647 Spermidine + 0.241799 L-Isoleucine + 0.00309647 5-Methyltetrahydrofolate + 0.0199592 dCTP + 0.0120781 TTP + 0.00309647 Siroheme + 0.0250106 Bactoprenyl diphosphate + 0.00309647 Fe2+ + 0.00309647 fe3 + 0.00309647 ACP + 0.00309647 2-Demethylmenaquinone 8 + 0.0250106 core oligosaccharide lipid A + 0.00309647 Menaquinone 8 + 0.010648 phosphatidylethanolamine dioctadecanoyl + 0.010648 Phosphatidylglycerol dioctadecanoyl + 0.00309647 Ubiquinone-8 + 0.0250106 Peptidoglycan polymer (n subunits) + 0.010648 Diisoheptadecanoylphosphatidylethanolamine + 0.010648 Dianteisoheptadecanoylphosphatidylethanolamine + 0.010648 Diisoheptadecanoylphosphatidylglycerol + 0.010648 Dianteisoheptadecanoylphosphatidylglycerol + 0.010648 Stearoylcardiolipin (B. subtilis) + 0.010648 Isoheptadecanoylcardiolipin (B. subtilis) + 0.010648 Anteisoheptadecanoylcardiolipin (B. subtilis) + Protein biosynthesis + DNA replication + RNA transcription -> 40 ADP + 39.9969 Phosphate + 0.484593 PPi + 40 H+ + 0.00309647 Dimethylbenzimidazole + 0.00309647 Cobinamide + Biomass + 0.00309647 apo-ACP + 0.0250106 Peptidoglycan polymer (n-1 subunits) | cytosol | - | - | -
Peptidoglycan subunit synthesis | Undecaprenyl-diphospho-N-acetylmuramoyl--N-acetylglucosamine-L-ala-D-glu-meso-2-6-diaminopimeloyl-D-ala-D-ala + Peptidoglycan polymer (n-1 subunits) <-> Bactoprenyl diphosphate + Peptidoglycan polymer (n subunits) | cytosol | - | METH_RS18020 and METH_RS14510 | -
isohexadecanoyl-glycerol-3-phosphate O-acyltransferase | Glycerol-3-phosphate + fa6coa -> CoA + 1-isohexadecanoyl-sn-glycerol 3-phosphate | cytosol | 2.3.1.15 | METH_RS10415 and METH_RS02865 | -
14-methyl-pentadecanoyl-ACP:[acyl-carrier-protein] transferase | CoA + 2 H+ + 14-methyl-pentadecanoyl-ACP <-> fa6coa + ACP | cytosol | 2.3.1.0 | METH_RS09040 | -
[Acyl-carrier-protein] acetyltransferase | CoA + Myristoyl-ACP <-> Myristoyl-CoA + ACP | cytosol | - | METH_RS09040 | -
myristoyl-glycerol-3-phosphate O-acyltransferase | Glycerol-3-phosphate + Myristoyl-CoA -> CoA + 1-tetradecanoyl-sn-glycerol 3-phosphate | cytosol | 2.3.1.15 | METH_RS10415 and METH_RS02865 | -
myristoyl-1-acylglycerol-3-phosphate O-acyltransferase | H+ + Myristoyl-CoA + 1-tetradecanoyl-sn-glycerol 3-phosphate -> CoA + 1,2-ditetradecanoyl-sn-glycerol 3-phosphate | cytosol | 2.3.1.51 | METH_RS08420 | -
stearyl-ACP:[acyl-carrier-protein] transferase | CoA + H+ + Octodecanoyl-ACP <-> strcoa + ACP | cytosol | 2.3.1.3 | METH_RS09040 | -
stearoyl-1-acylglycerol-3-phosphate O-acyltransferase | H+ + strcoa + 1-octadecanoyl-sn-glycerol 3-phosphate -> CoA + 1,2-dioctadecanoyl-sn-glycerol 3-phosphate | cytosol | 2.3.1.51 | METH_RS08420 | -
13-methyl-tetra-decanoyl-ACP:[acyl-carrier-protein] transferase | CoA + 2 H+ + 13-methyl-tetra-decanoyl-ACP <-> fa3coa + ACP | cytosol | 2.3.1.0 | METH_RS09040 | -
isopentadecanoyl-glycerol-3-phosphate O-acyltransferase | Glycerol-3-phosphate + fa3coa -> CoA + 1-isopentadecanoyl-sn-glycerol 3-phosphate | cytosol | 2.3.1.15 | METH_RS10415 and METH_RS02865 | -
isopentadecanoyl-1-acylglycerol-3-phosphate O-acyltransferase | fa3coa + 1-isopentadecanoyl-sn-glycerol 3-phosphate -> CoA + H+ + 1,2-diisopentadecanoyl-sn-glycerol 3-phosphate | cytosol | 2.3.1.51 | METH_RS08420 | -
isopentadecanoyl-phosphatidate cytidylyltransferase | CTP + 1,2-diisopentadecanoyl-sn-glycerol 3-phosphate <-> PPi + H+ + CDP-1,2-diisopentadecanoylglycerol | cytosol | 2.7.7.41 | METH_RS09750 | -
isopentadecanoyl-CDPdiacylglycerol:sn-glycerol-3-phosphate 3-phosphatidyltransferase | Glycerol-3-phosphate + CDP-1,2-diisopentadecanoylglycerol <-> CMP + Diisopentadecanoylphosphatidylglycerophosphate | cytosol | 2.7.8.5 | METH_RS02790 | -
isopentadecanoyl-Phosphatidylglycerophosphate phosphohydrolase | H2O + Diisopentadecanoylphosphatidylglycerophosphate -> Phosphate + H+ + Diisopentadecanoylphosphatidylglycerol | cytosol | 3.1.3.27 | METH_RS09480 | -
isopentadecanoyl-CDPdiacylglycerol-serine O-phosphatidyltransferase | L-Serine + CDP-1,2-diisopentadecanoylglycerol -> CMP + 2 H+ + Diisopentadecanoylphosphatidylserine | cytosol | 2.7.8.8 | METH_RS14655 | -
isopentadecanoyl-phosphatidylserine decarboxylase | 2 H+ + Diisopentadecanoylphosphatidylserine <-> CO2 + Diisopentadecanoylphosphatidylethanolamine | cytosol | 4.1.1.65 | METH_RS09645 | -
2-methylbutanoyl-CoA:[acyl-carrier-protein] transferase | 2-Methylbutyryl-CoA + ACP <-> CoA + H+ + 2-methylbutyryl-ACP | cytosol | 2.3.1.0 | METH_RS09040 | -
4-methyl-3-oxo-hexanoyl-ACP:malonyl-[acyl-carrier-protein] C-acyltransferase (decarboxylating) | Malonyl-acyl-carrierprotein- + 2-methylbutyryl-ACP -> CO2 + ACP + 4-methyl-3-oxo-hexanoyl-ACP | cytosol | 2.3.1.0 | METH_RS09005 and METH_RS10420 | -
2-methylpropionyl-CoA:[acyl-carrier-protein] transferase | Isobutyryl-CoA + ACP <-> CoA + H+ + isobutyryl-ACP | cytosol | 2.3.1.0 | METH_RS09040 | -
2-methylpropionyl-ACP:malonyl-[acyl-carrier-protein] C-acyltransferase (decarboxylating) | Malonyl-acyl-carrierprotein- + isobutyryl-ACP -> CO2 + ACP + 4-methyl-3-oxo-pentanoyl-ACP | cytosol | 2.3.1.0 | METH_RS09005 and METH_RS10420 | -
14-methyl-hexa-decanoyl-ACP:[acyl-carrier-protein] transferase | CoA + 2 H+ + 14-methyl-hexa-decanoyl-ACP <-> fa12coa + ACP | cytosol | 2.3.1.0 | METH_RS09040 | -
anteisoheptadecanoyl-1-acylglycerol-3-phosphate O-acyltransferase | fa12coa + 1-anteisoheptadecanoyl-sn-glycerol 3-phosphate -> CoA + H+ + 1,2-dianteisoheptadecanoyl-sn-glycerol 3-phosphate | cytosol | 2.3.1.51 | METH_RS08420 | -
anteisoheptadecanoyl-phosphatidate cytidylyltransferase | CTP + 1,2-dianteisoheptadecanoyl-sn-glycerol 3-phosphate <-> PPi + H+ + CDP-1,2-dianteisoheptadecanoylglycerol | cytosol | 2.7.7.41 | METH_RS09750 | -
anteisoheptadecanoyl-CDPdiacylglycerol-serine O-phosphatidyltransferase | L-Serine + CDP-1,2-dianteisoheptadecanoylglycerol -> CMP + 2 H+ + Dianteisoheptadecanoylphosphatidylserine | cytosol | 2.7.8.8 | METH_RS14655 | -
anteisoheptadecanoyl-phosphatidylserine decarboxylase | 2 H+ + Dianteisoheptadecanoylphosphatidylserine <-> CO2 + Dianteisoheptadecanoylphosphatidylethanolamine | cytosol | 4.1.1.65 | METH_RS09645 | -
anteisoheptadecanoyl-CDPdiacylglycerol:sn-glycerol-3-phosphate 3-phosphatidyltransferase | Glycerol-3-phosphate + CDP-1,2-dianteisoheptadecanoylglycerol <-> CMP + Dianteisoheptadecanoylphosphatidylglycerophosphate | cytosol | 2.7.8.5 | METH_RS02790 | -
anteisoheptadecanoyl-Phosphatidylglycerophosphate phosphohydrolase | H2O + Dianteisoheptadecanoylphosphatidylglycerophosphate -> Phosphate + H+ + Dianteisoheptadecanoylphosphatidylglycerol | cytosol | 3.1.3.27 | METH_RS09480 | -
anteisoheptadecanoyl-glycerol-3-phosphate O-acyltransferase | Glycerol-3-phosphate + fa12coa -> CoA + 1-anteisoheptadecanoyl-sn-glycerol 3-phosphate | cytosol | 2.3.1.15 | METH_RS10415 and METH_RS02865 | -
12-methyl-tetra-decanoyl-ACP:[acyl-carrier-protein] transferase | CoA + 2 H+ + 12-methyl-tetra-decanoyl-ACP <-> fa4coa + ACP | cytosol | 2.3.1.0 | METH_RS09040 | -
anteisopentadecanoyl-glycerol-3-phosphate O-acyltransferase | Glycerol-3-phosphate + fa4coa -> CoA + 1-anteisopentadecanoyl-sn-glycerol 3-phosphate | cytosol | 2.3.1.15 | METH_RS10415 and METH_RS02865 | -
anteisopentadecanoyl-1-acylglycerol-3-phosphate O-acyltransferase | fa4coa + 1-anteisopentadecanoyl-sn-glycerol 3-phosphate -> CoA + H+ + 1,2-dianteisopentadecanoyl-sn-glycerol 3-phosphate | cytosol | 2.3.1.51 | METH_RS08420 | -
anteisopentadecanoyl-phosphatidate cytidylyltransferase | CTP + 1,2-dianteisopentadecanoyl-sn-glycerol 3-phosphate <-> PPi + H+ + CDP-1,2-dianteisopentadecanoylglycerol | cytosol | 2.7.7.41 | METH_RS09750 | -
anteisopentadecanoyl-CDPdiacylglycerol-serine O-phosphatidyltransferase | L-Serine + CDP-1,2-dianteisopentadecanoylglycerol -> CMP + 2 H+ + Dianteisopentadecanoylphosphatidylserine | cytosol | 2.7.8.8 | METH_RS14655 | -
anteisopentadecanoyl-phosphatidylserine decarboxylase | 2 H+ + Dianteisopentadecanoylphosphatidylserine <-> CO2 + Dianteisopentadecanoylphosphatidylethanolamine | cytosol | 4.1.1.65 | METH_RS09645 | -
anteisopentadecanoyl-CDPdiacylglycerol:sn-glycerol-3-phosphate 3-phosphatidyltransferase | Glycerol-3-phosphate + CDP-1,2-dianteisopentadecanoylglycerol <-> CMP + Dianteisopentadecanoylphosphatidylglycerophosphate | cytosol | 2.7.8.5 | METH_RS02790 | -
anteisopentadecanoyl-Phosphatidylglycerophosphate phosphohydrolase | H2O + Dianteisopentadecanoylphosphatidylglycerophosphate -> Phosphate + H+ + Dianteisopentadecanoylphosphatidylglycerol | cytosol | 3.1.3.27 | METH_RS09480 | -
12-methyl-tridecanoyl-ACP:[acyl-carrier-protein] transferase | CoA + 2 H+ + 12-methyl-tridecanoyl-ACP <-> fa1coa + ACP | cytosol | 2.3.1.0 | METH_RS09040 | -
isotetradecanoyl-1-acylglycerol-3-phosphate O-acyltransferase | fa1coa + 1-isotetradecanoyl-sn-glycerol 3-phosphate -> CoA + H+ + 1,2-diisotetradecanoyl-sn-glycerol 3-phosphate | cytosol | 2.3.1.51 | METH_RS08420 | -
isotetradecanoyl-phosphatidate cytidylyltransferase | CTP + 1,2-diisotetradecanoyl-sn-glycerol 3-phosphate <-> PPi + H+ + CDP-1,2-diisotetradecanoylglycerol | cytosol | 2.7.7.41 | METH_RS09750 | -
isotetradecanoyl-CDPdiacylglycerol-serine O-phosphatidyltransferase | L-Serine + CDP-1,2-diisotetradecanoylglycerol -> CMP + 2 H+ + Diisotetradecanoylphosphatidylserine | cytosol | 2.7.8.8 | METH_RS14655 | -
isotetradecanoyl-phosphatidylserine decarboxylase | 2 H+ + Diisotetradecanoylphosphatidylserine <-> CO2 + Diisotetradecanoylphosphatidylethanolamine | cytosol | 4.1.1.65 | METH_RS09645 | -
isotetradecanoyl-CDPdiacylglycerol:sn-glycerol-3-phosphate 3-phosphatidyltransferase | Glycerol-3-phosphate + CDP-1,2-diisotetradecanoylglycerol <-> CMP + Diisotetradecanoylphosphatidylglycerophosphate | cytosol | 2.7.8.5 | METH_RS02790 | -
isotetradecanoyl-Phosphatidylglycerophosphate phosphohydrolase | H2O + Diisotetradecanoylphosphatidylglycerophosphate -> Phosphate + H+ + Diisotetradecanoylphosphatidylglycerol | cytosol | 3.1.3.27 | METH_RS09480 | -
isotetradecanoyl-glycerol-3-phosphate O-acyltransferase | Glycerol-3-phosphate + fa1coa -> CoA + 1-isotetradecanoyl-sn-glycerol 3-phosphate | cytosol | 2.3.1.15 | METH_RS10415 and METH_RS02865 | -
15-methyl-hexa-decanoyl-ACP:[acyl-carrier-protein] transferase | CoA + 2 H+ + 15-methyl-hexa-decanoyl-ACP <-> fa11coa + ACP | cytosol | 2.3.1.0 | METH_RS09040 | -
isoheptadecanoyl-glycerol-3-phosphate O-acyltransferase | Glycerol-3-phosphate + fa11coa -> CoA + 1-isoheptadecanoyl-sn-glycerol 3-phosphate | cytosol | 2.3.1.15 | METH_RS10415 and METH_RS02865 | -
isoheptadecanoyl-1-acylglycerol-3-phosphate O-acyltransferase | fa11coa + 1-isoheptadecanoyl-sn-glycerol 3-phosphate -> CoA + H+ + 1,2-diisoheptadecanoyl-sn-glycerol 3-phosphate | cytosol | 2.3.1.51 | METH_RS08420 | -
isoheptadecanoyl-phosphatidate cytidylyltransferase | CTP + 1,2-diisoheptadecanoyl-sn-glycerol 3-phosphate <-> PPi + H+ + CDP-1,2-diisoheptadecanoylglycerol | cytosol | 2.7.7.41 | METH_RS09750 | -
isoheptadecanoyl-CDPdiacylglycerol-serine O-phosphatidyltransferase | L-Serine + CDP-1,2-diisoheptadecanoylglycerol -> CMP + 2 H+ + Diisoheptadecanoylphosphatidylserine | cytosol | 2.7.8.8 | METH_RS14655 | -
isoheptadecanoyl-phosphatidylserine decarboxylase | 2 H+ + Diisoheptadecanoylphosphatidylserine <-> CO2 + Diisoheptadecanoylphosphatidylethanolamine | cytosol | 4.1.1.65 | METH_RS09645 | -
isoheptadecanoyl-CDPdiacylglycerol:sn-glycerol-3-phosphate 3-phosphatidyltransferase | Glycerol-3-phosphate + CDP-1,2-diisoheptadecanoylglycerol <-> CMP + Diisoheptadecanoylphosphatidylglycerophosphate | cytosol | 2.7.8.5 | METH_RS02790 | -
isoheptadecanoyl-Phosphatidylglycerophosphate phosphohydrolase | H2O + Diisoheptadecanoylphosphatidylglycerophosphate -> Phosphate + H+ + Diisoheptadecanoylphosphatidylglycerol | cytosol | 3.1.3.27 | METH_RS09480 | -
3-methylbutanoyl-CoA:[acyl-carrier-protein] transferase | Isovaleryl-CoA + ACP <-> CoA + H+ + isovaleryl-ACP | cytosol | 2.3.1.0 | METH_RS09040 | -
3-methylbutanoyl-ACP:malonyl-[acyl-carrier-protein] C-acyltransferase (decarboxylating) | Malonyl-acyl-carrierprotein- + isovaleryl-ACP -> CO2 + ACP + 5-methyl-3-oxo-hexanoyl-ACP | cytosol | 2.3.1.0 | METH_RS09005 and METH_RS10420 | -
5-methyl-3-oxo-hexanoyl-ACP:NADP+ oxidoreductase | NADPH + H+ + 5-methyl-3-oxo-hexanoyl-ACP <-> NADP + 5-methyl-3-hydroxy-hexanoyl-ACP | cytosol | 1.1.1.0 | METH_RS19635 and METH_RS16615 and METH_RS15035 and METH_RS16620 and METH_RS09035 and METH_RS17450 | -
5-methyl-3-hydroxy-hexanoyl-ACP hydro-lyase | 5-methyl-3-hydroxy-hexanoyl-ACP -> H2O + 5-methyl-trans-hex-2-enoyl-ACP | cytosol | 4.2.1.0 | - | -
5-methyl-trans-hex-2-enoyl-ACP:NAD+ oxidoreductase (A-specific) | NADH + H+ + 5-methyl-trans-hex-2-enoyl-ACP -> NAD + 5-methyl-hexanoyl-ACP | cytosol | 1.3.1.0 | METH_RS02115 and METH_RS08490 | -
5-methyl-hexanoyl-ACP:malonyl-[acyl-carrier-protein] C-acyltransferase (decarboxylating) | Malonyl-acyl-carrierprotein- + 5-methyl-hexanoyl-ACP -> CO2 + ACP + 7-methyl-3-oxo-octanoyl-ACP | cytosol | 2.3.1.0 | METH_RS09005 and METH_RS10420 | -
7-methyl-3-oxo-octanoyl-ACP:NADP+ oxidoreductase | NADPH + H+ + 7-methyl-3-oxo-octanoyl-ACP <-> NADP + 7-methyl-3-hydroxy-octanoyl-ACP | cytosol | 1.1.1.0 | METH_RS19635 and METH_RS16615 and METH_RS15035 and METH_RS16620 and METH_RS09035 and METH_RS17450 | -
7-methyl-3-hydroxy-octanoyl-ACP hydro-lyase | 7-methyl-3-hydroxy-octanoyl-ACP -> H2O + 7-methyl-trans-oct-2-enoyl-ACP | cytosol | 4.2.1.0 | - | -
7-methyl-trans-oct-2-enoyl-ACP:NAD+ oxidoreductase (A-specific) | NADH + H+ + 7-methyl-trans-oct-2-enoyl-ACP -> NAD + 7-methyl-octanoyl-ACP | cytosol | 1.3.1.0 | METH_RS02115 and METH_RS08490 | -
7-methyl-octanoyl-ACP:malonyl-[acyl-carrier-protein] C-acyltransferase (decarboxylating) | Malonyl-acyl-carrierprotein- + 7-methyl-octanoyl-ACP -> CO2 + ACP + 9-methyl-3-oxo-decanoyl-ACP | cytosol | 2.3.1.0 | METH_RS09005 and METH_RS10420 | -
9-methyl-3-oxo-decanoyl-ACP:NADP+ oxidoreductase | NADPH + H+ + 9-methyl-3-oxo-decanoyl-ACP <-> NADP + 9-methyl-3-hydroxy-decanoyl-ACP | cytosol | 1.1.1.0 | METH_RS19635 and METH_RS16615 and METH_RS15035 and METH_RS16620 and METH_RS09035 and METH_RS17450 | -
9-methyl-3-hydroxy-decanoyl-ACP hydro-lyase | 9-methyl-3-hydroxy-decanoyl-ACP -> H2O + 9-methyl-trans-dec-2-enoyl-ACP | cytosol | 4.2.1.0 | - | -
9-methyl-trans-dec-2-enoyl-ACP:NAD+ oxidoreductase (A-specific) | NADH + H+ + 9-methyl-trans-dec-2-enoyl-ACP -> NAD + 9-methyl-decanoyl-ACP | cytosol | 1.3.1.0 | METH_RS02115 and METH_RS08490 | -
9-methyl-decanoyl-ACP:malonyl-[acyl-carrier-protein] C-acyltransferase (decarboxylating) | Malonyl-acyl-carrierprotein- + 9-methyl-decanoyl-ACP -> CO2 + ACP + 11-methyl-3-oxo-dodecanoyl-ACP | cytosol | 2.3.1.0 | METH_RS09005 and METH_RS10420 | -
11-methyl-3-oxo-dodecanoyl-ACP:NADP+ oxidoreductase | NADPH + H+ + 11-methyl-3-oxo-dodecanoyl-ACP <-> NADP + 11-methyl-3-hydroxy-dodecanoyl-ACP | cytosol | 1.1.1.0 | METH_RS19635 and METH_RS16615 and METH_RS15035 and METH_RS16620 and METH_RS09035 and METH_RS17450 | -
11-methyl-3-hydroxy-dodecanoyl-ACP hydro-lyase | 11-methyl-3-hydroxy-dodecanoyl-ACP -> H2O + 11-methyl-trans-dodec-2-enoyl-ACP | cytosol | 4.2.1.0 | - | -
11-methyl-trans-dodec-2-enoyl-ACP:NAD+ oxidoreductase (A-specific) | NADH + H+ + 11-methyl-trans-dodec-2-enoyl-ACP -> NAD + 11-methyl-dodecanoyl-ACP | cytosol | 1.3.1.0 | METH_RS02115 and METH_RS08490 | -
11-methyl-dodecanoyl-ACP:malonyl-[acyl-carrier-protein] C-acyltransferase (decarboxylating) | Malonyl-acyl-carrierprotein- + 11-methyl-dodecanoyl-ACP -> CO2 + ACP + 13-methyl-3-oxo-tetra-decanoyl-ACP | cytosol | 2.3.1.0 | METH_RS09005 and METH_RS10420 | -
13-methyl-3-oxo-tetra-decanoyl-ACP:NADP+ oxidoreductase | NADPH + H+ + 13-methyl-3-oxo-tetra-decanoyl-ACP <-> NADP + 13-methyl-3-hydroxy-tetra-decanoyl-ACP | cytosol | 1.1.1.0 | METH_RS19635 and METH_RS16615 and METH_RS15035 and METH_RS16620 and METH_RS09035 and METH_RS17450 | -
13-methyl-3-hydroxy-tetra-decanoyl-ACP hydro-lyase | 13-methyl-3-hydroxy-tetra-decanoyl-ACP -> H2O + 13-methyl-trans-tetra-dec-2-enoyl-ACP | cytosol | 4.2.1.0 | - | -
13-methyl-trans-tetra-dec-2-enoyl-ACP:NAD+ oxidoreductase (A-specific) | NADH + H+ + 13-methyl-trans-tetra-dec-2-enoyl-ACP -> NAD + 13-methyl-tetra-decanoyl-ACP | cytosol | 1.3.1.0 | METH_RS02115 and METH_RS08490 | -
13-methyl-tetra-decanoyl-ACP:malonyl-[acyl-carrier-protein] C-acyltransferase (decarboxylating) | Malonyl-acyl-carrierprotein- + 13-methyl-tetra-decanoyl-ACP -> CO2 + ACP + 15-methyl-3-oxo-hexa-decanoyl-ACP | cytosol | 2.3.1.0 | METH_RS09005 and METH_RS10420 | -
15-methyl-3-oxo-hexa-decanoyl-ACP:NADP+ oxidoreductase | NADPH + H+ + 15-methyl-3-oxo-hexa-decanoyl-ACP <-> NADP + 15-methyl-3-hydroxy-hexa-decanoyl-ACP | cytosol | 1.1.1.0 | METH_RS19635 and METH_RS16615 and METH_RS15035 and METH_RS16620 and METH_RS09035 and METH_RS17450 | -
15-methyl-3-hydroxy-hexa-decanoyl-ACP hydro-lyase | 15-methyl-3-hydroxy-hexa-decanoyl-ACP -> H2O + 15-methyl-trans-hexa-dec-2-enoyl-ACP | cytosol | 4.2.1.0 | - | -
15-methyl-trans-hexa-dec-2-enoyl-ACP:NAD+ oxidoreductase (A-specific) | NADH + H+ + 15-methyl-trans-hexa-dec-2-enoyl-ACP -> NAD + 15-methyl-hexa-decanoyl-ACP | cytosol | 1.3.1.0 | METH_RS02115 and METH_RS08490 | -
4-methyl-3-oxo-pentanoyl-ACP:NADP+ oxidoreductase | NADPH + H+ + 4-methyl-3-oxo-pentanoyl-ACP <-> NADP + 4-methyl-3-hydroxy-pentanoyl-ACP | cytosol | 1.1.1.0 | METH_RS19635 and METH_RS16615 and METH_RS15035 and METH_RS16620 and METH_RS09035 and METH_RS17450 | -